One subsystem of Gut microbiome atlas model msp_0802, a genome-scale metabolic model of Bacteroidales bacterium H3 (metagenomic species pangenome msp_0802): 15 reactions.
The model file names no subsystems; reactions are grouped by the subsystem or pathway that their identifiers have in BiGG, VMH, KEGG or MetaCyc, so a group may be only a fragment of its pathway.

reaction | equation | compartment | EC | gene rule | PMID
beta-D-Glucoside glucohydrolase | H2O + CELB => 2 beta-D-Glucose | cytosol | 3.2.1.21 | - | -
1,4-beta-D-Glucan glucohydrolase | H2O + CELB => 2 D-Glucose | cytosol | 3.2.1.74, 3.2.1.21 | - | -
Amylomaltase (maltotriose) | Maltose + Amylotriose <=> D-Glucose + Maltotetraose | cytosol | 2.4.1.25 | - | -
Amylomaltase (maltotetraose) | Maltose + Maltotetraose <=> D-Glucose + Maltopentaose | cytosol | 2.4.1.25 | - | -
Amylomaltase (maltopentaose) | Maltose + Maltopentaose <=> D-Glucose + Maltohexaose | cytosol | 2.4.1.25 | - | -
beta-D-Glucose 1-phosphate 1,6-phosphomutase | beta-D-Glucose 1-phosphate <=> beta-D-Glucose 6-phosphate | cytosol | 5.4.2.6 | - | -
Protein-N(pai)-phosphohistidine:sugar N(pai)-phosphotransferase | H+ + Sucrose + Protein N-pros-phosphohistidine => 6-Phosphosucrose + Protein histidine | cytosol | 2.7.1.69 | - | -
Dextrin 6-alpha-D-glucanohydrolase | H2O + Starch => D-Glucose + Amylose | cytosol | 3.2.1.33 | - | -
1,4-alpha-D-Glucan:orthophosphate alpha-D-glucosyltransferase | Phosphate + H+ + Starch <=> Glucose-1-phosphate + Amylose | cytosol | 2.4.1.1 | - | -
ATP:alpha-D-glucose-1-phosphate adenyltransferase | ATP + Glucose-1-phosphate <=> PPi + ADPglucose | cytosol | 2.7.7.27 | - | -
Cyclomaltodextrin dextrin-hydrolase (decyclizing) | H2O + Cyclomaltodextrin => Maltodextrin | cytosol | 3.2.1.54 | - | -
D-Glucoside glucohydrolase | H2O + D-Glucoside => D-Glucose + ROH | cytosol | 3.2.1.21 | - | -
1,4-alpha-D-Glucan maltohydrolase | Starch => 4 D-Glucose + Maltose | cytosol | 3.2.1.2 | - | -
alpha-D-Glucoside glucohydrolase | H2O + Maltose => 2 D-Glucose | cytosol | 3.2.1.20 | - | -
Maltose alpha-D-glucosylmutase | Maltose <=> TRHL | cytosol | 5.4.99.16 | - | -

Subsystem: Starch and sucrose metabolism